Thiamine metabolism in Lacticaseibacillus rhamnosus
Subsystem of Lactobacillus rhamnosus strain Lrh8 (Tjmoutinho/Lactobacillus), a genome-scale metabolic model of Lacticaseibacillus rhamnosus. It holds 7 reactions and 8 genes.
The model file names no subsystems; reactions are grouped by the subsystem or pathway that their identifiers have in BiGG, VMH, KEGG or MetaCyc, so a group may be only a fragment of its pathway.

1. ATP:thiamine diphosphotransferase (rxn00440_c), EC 2.7.6.2
   ATP + Thiamin <-> AMP + TPP + H+  (cytosol)
   Genes: 47715_._138_._peg_._1320

2. ATP:thiamin-phosphate phosphotransferase (rxn00438_c), EC 2.7.4.16
   ATP + H+ + Thiamine phosphate <-> ADP + TPP  (cytosol)
   Genes: 47715_._138_._peg_._170

3. Thiamin hydrolase (rxn01537_c), EC 3.5.99.2
   H2O + Thiamin -> H+ + Toxopyrimidine + 4-Methyl-5--2-hydroxyethyl-thiazole  (cytosol)
   Genes: 47715_._138_._peg_._2368 or 47715_._138_._peg_._1432

4. ATP:4-amino-5-hydroxymethyl-2-methylpyrimidine 5-phosphotransferase (rxn02484_c), EC 2.7.1.49
   ATP + Toxopyrimidine <-> ADP + H+ + 4-Amino-5-phosphomethyl-2-methylpyrimidine  (cytosol)
   Genes: 47715_._138_._peg_._2372 or 47715_._138_._peg_._2677

5. ATP:4-amino-2-methyl-5-phosphomethylpyrimidine phosphotransferase (rxn03108_c), EC 2.7.4.7
   ATP + H+ + 4-Amino-5-phosphomethyl-2-methylpyrimidine <-> ADP + 4-Amino-2-methyl-5-diphosphomethylpyrimidine  (cytosol)
   Genes: 47715_._138_._peg_._2372 or 47715_._138_._peg_._2677

6. 2-methyl-4-amino-5-hydroxymethylpyrimidine-diphosphate:4-methyl-5-(2-phosphoethyl)-thiazole 2-methyl-4-aminopyridine-5-methenyltransferase (rxn02305_c), EC 2.5.1.3
   4-Methyl-5--2-phosphoethyl-thiazole + 4-Amino-2-methyl-5-diphosphomethylpyrimidine <-> PPi + Thiamine phosphate  (cytosol)
   Genes: 47715_._138_._peg_._2371

7. ATP:4-methyl-5-(2-hydroxyethyl)-thiazole 2-phosphotransferase (rxn03075_c), EC 2.7.1.50
   ATP + 4-Methyl-5--2-hydroxyethyl-thiazole <-> ADP + H+ + 4-Methyl-5--2-phosphoethyl-thiazole  (cytosol)
   Genes: 47715_._138_._peg_._2370